Model Exported from COBRA Toolbox (hongzhonglu/yeast_GEM_multi_omics_analysis), a genome-scale metabolic model of Saccharomyces cerevisiae S288C: subsystems with one or two reactions

Biotin metabolism
- H+ + L-alanine + pimeloyl-CoA → 8-amino-7-oxononanoate + CO2 + CoA in the cytoplasm. 8-amino-7-oxononanoate synthase, no gene assigned. model.S(601,77) curated (PR #222)
- dethiobiotin + polysulphur ⇌ biotin + 2 H+ in the cytoplasm. biotin synthase, encoded by BIO2.

Fatty acid degradation
- 2 acetyl-CoA ⇌ acetoacetyl-CoA + CoA in the cytoplasm. acetyl-CoA C-acetyltransferase, encoded by ERG10.
- 2 acetyl-CoA ⇌ acetoacetyl-CoA + CoA in the cytoplasm. acetyl-CoA C-acetyltransferase, encoded by ERG10.

C5-branched dibasic acid metabolism
- cis-aconitate ⇌ trans-aconitate in the cytoplasm. spontaneous cis-aconitate(3-) to trans-aconitate, no gene assigned.
- cis-aconitate ⇌ trans-aconitate in the cytoplasm. spontaneous cis-aconitate(3-) to trans-aconitate, no gene assigned.

Propanoate metabolism
- dihydroxyacetone phosphate → methylglyoxal + phosphate in the cytoplasm. methylglyoxal synthase, no gene assigned.

Superoxide metabolism
- 2 H+ + 2 superoxide → hydrogen peroxide + oxygen in the cytoplasm. superoxide:superoxide oxidoreductase, encoded by SOD2. added after new annotation (PR #142) | rxnDirection curated (PR #227)
- 2 H+ + 2 superoxide → hydrogen peroxide + oxygen in the cytoplasm. superoxide:superoxide oxidoreductase, encoded by SOD1. added after new annotation (PR #142) | rxnDirection curated (PR #227)

Transport [m, v]
- Zn(2+) (s_4026) ⇌ Zn(2+) (s_4027) in the cytoplasm. Zinc transporter YKE4, encoded by ZRC1 or COT1. added after new annotation (PR #142)

Other
- NADP(+) + (S)-benzoin ⇌ H+ + NADPH + benzil in the cytoplasm. Benzil reductase ((S)-benzoin forming) IRC24 (EC 1.1.1.320) (Increased recombination centers protein 24), encoded by IRC24. added after new annotation (PR #142)

Threonylcarbamoyladenosine metabolism
- ATP + bicarbonate + L-threonine → diphosphate + H2O + L-Threonylcarbamoyladenylate in the cytoplasm. ATP:L-threonyl,bicarbonate adenylyltransferase, encoded by SUA5. added after new annotation (PR #142)

Taurine and hypotaurine metabolism
- H2O + cysteamine S-phosphate → phosphate + cysteamine in the cytoplasm. alkaline phosphatase, no gene assigned.
- oxygen + cysteamine → H+ + hypotaurine in the cytoplasm. Cysteamine:oxygen oxidoreductase, no gene assigned.